One subsystem of 1033740.3 (emmamglass/ProbioticsAndWomensHealth), a genome-scale metabolic model of Kurthia senegalensis: 8 reactions and 6 genes.
The model file names no subsystems; reactions are grouped by the subsystem or pathway that their identifiers have in BiGG, VMH, KEGG or MetaCyc, so a group may be only a fragment of its pathway.
The model names genes by KEGG entries, such as lyg:C1N55_03990. These are probably homologs, not this organism's own genes.

1. 2.7.1.35 (Plastidal), EC 2.7.1.-
   Pyridoxol + ATP ⇌ Pyridoxine phosphate + ADP + H+  (cytosol)
   Genes: lyg:C1N55_03990 or nmk:CHR53_02780

2. 2.7.1.35 (Plastidal)
   PM + ATP ⇌ Pyridoxamine phosphate + ADP + H+  (cytosol)
   Genes: lyg:C1N55_03990 or nmk:CHR53_02780

3. PYRIDOXINE-4-DEHYDROGENASE-RXN, EC 1.1.1.65
   NADP + Pyridoxol ⇌ NADPH + H+ + Pyridoxal  (cytosol)
   Genes: rru:Rru_A1059

4. Rxnbwi-11.D, EC 2.7.1.35
   Pyridoxal + ATP ⇌ Pyridoxal phosphate + ADP + H+  (cytosol)
   Genes: lyg:C1N55_03990 or nmk:CHR53_02780

5. O-Phospho-4-hydroxy-L-threonine:2-oxoglutarate aminotransferase, EC 2.6.1.52
   4-(Phosphonooxy)-threonine + 2-Oxoglutarate ⇌ 2-Oxo-3-hydroxy-4-phosphobutanoate + L-Glutamate  (cytosol)
   Genes: lyz:DCE79_15450

6. NAD-dependent threonine 4-phosphate dehydrogenase, EC 1.1.1.262
   NAD + 4-(Phosphonooxy)-threonine ⇌ 2-Amino-3-oxo-4-phosphonooxybutyrate + NADH + H+  (cytosol)
   Genes: rhj:HZY79_12550

7. rxn05116
   H+ + 2-Amino-3-oxo-4-phosphonooxybutyrate → 3-Amino-2-oxopropyl phosphate + CO2  (cytosol)
   Genes: rhj:HZY79_12550

8. O-Phospho-4-hydroxy-L-threonine phospho-lyase (adding water), EC 4.2.3.1
   H2O + 4-(Phosphonooxy)-threonine → 4-Hydroxy-L-threonine + Phosphate  (cytosol)
   Genes: kzo:NCTC404_01119

Genes: lyg:C1N55_03990, nmk:CHR53_02780, rru:Rru_A1059, lyz:DCE79_15450, rhj:HZY79_12550, kzo:NCTC404_01119

Subsystem: Vitamin B6 metabolism